Pentose phosphate pathway in Escherichia coli DEC1D
Subsystem of AGORA2 Escherichia coli DEC1D, a genome-scale metabolic model of Escherichia coli DEC1D, version 2.01. It holds 30 reactions and 44 genes.

- 5-Dehydro-D-gluconate + H+ + NADPH <=> D-gluconate + NADP+ in the cytosol. 5-dehydro-D-gluconate reductase (EC 1.1.1.69), no gene assigned.
- D-gluconate => 2-Dehydro-3-deoxy-D-gluconate + H2O in the cytosol. Gluconate dehydratase (EC 4.2.1.39), encoded by WP_001273783.1.
- ATP + D-gluconate => 6-Phospho-D-gluconate + ADP + H+ in the cytosol. gluconokinase (EC 2.7.1.12), encoded by (BC41_RS03980 or WP_000108320.1) or (BC41_RS03980 or WP_000108320.1).
- 6-Phospho-D-gluconate => 2-Dehydro-3-deoxy-D-gluconate 6-phosphate + H2O in the cytosol. 6-phosphogluconate dehydratase (EC 4.2.1.12), encoded by 868136.3.2689_2.peg.
- 2-Dehydro-3-deoxy-D-gluconate 6-phosphate => Glyceraldehyde 3-phosphate + Pyruvate in the cytosol. 2-dehydro-3-deoxy-phosphogluconate aldolase (EC 4.1.2.14), no gene assigned.
- 2-deoxy-D-ribose 5-phosphate(2-) <=> Acetaldehyde + Glyceraldehyde 3-phosphate in the cytosol. 2-Deoxy-D-ribose-5-phosphate acetaldehyde-lyase (EC 4.1.2.4), encoded by BC41_RS21675.
- Glyceraldehyde 3-phosphate + Sedoheptulose 7-phosphate <=> D-Erythrose 4-phosphate + D-Fructose 6-phosphate in the cytosol. Transaldolase (EC 2.2.1.2), encoded by 868136.3.2362_41.peg or 868136.3.3367_41.peg or 868136.3.554_41.peg.
- Sedoheptulose 1,7-bisphosphate <=> Dihydroxyacetone phosphate + D-Erythrose 4-phosphate in the cytosol. Sedoheptulose 1,7-bisphosphate D-glyceraldehyde-3-phosphate-lyase (EC 4.1.2.13), encoded by BC41_RS06850 or BC41_RS10675 or WP_000440775.1.
- D-Erythrose 4-phosphate + D-xylulose 5-phosphate(2-) <=> D-Fructose 6-phosphate + Glyceraldehyde 3-phosphate in the cytosol. Transketolase (EC 2.2.1.1), encoded by 868136.3.3368_42.peg or 868136.3.3837_42.peg or 868136.3.4700_42.peg or 868136.3.4701_42.peg.
- H+ + Thiamine diphosphate + D-xylulose 5-phosphate(2-) <=> alpha,beta-Dihydroxyethyl-ThDP + Glyceraldehyde 3-phosphate in the cytosol. D-xylulose-5-phosphate:thiamin diphosphate glycolaldehydetransferase, encoded by WP_000006814.1.
- alpha-D-Ribose 5-phosphate + D-xylulose 5-phosphate(2-) <=> Glyceraldehyde 3-phosphate + Sedoheptulose 7-phosphate in the cytosol. Transketolase (EC 2.2.1.1), encoded by 868136.3.3368_42.peg or 868136.3.3837_42.peg or 868136.3.4700_42.peg or 868136.3.4701_42.peg.
- ATP + Sedoheptulose 7-phosphate => ADP + H+ + Sedoheptulose 1,7-bisphosphate in the cytosol. ATPSedoheptulose 7-phosphate 1-phosphotransferase (EC 2.7.1.11), encoded by BC41_RS00955.
- 6-Phospho-D-gluconate + NADP+ => CO2 + NADPH + D-ribulose 5-phosphate(2-) in the cytosol. Phosphogluconate Dehydrogenase (EC 1.1.1.351, 1.1.1.44), encoded by 868136.3.49_18.peg.
- D-ribulose 5-phosphate(2-) <=> D-xylulose 5-phosphate(2-) in the cytosol. Ribulose 5-Phosphate 3-Epimerase (EC 5.1.3.1), encoded by WP_000816280.1 or BC41_RS04235.
- alpha-D-Ribose 5-phosphate <=> D-ribulose 5-phosphate(2-) in the cytosol. Ribose-5-Phosphate Isomerase (EC 5.3.1.6), no gene assigned.
- ATP + 2-deoxy-D-ribose => 2-deoxy-D-ribose 5-phosphate(2-) + ADP + H+ in the cytosol. Deoxyribokinase (EC 2.7.1.15), encoded by WP_000196715.1 or WP_001339851.1 or BC41_RS01845 or WP_000285497.1 or BC41_RS21270.
- 2-Deoxy-D-ribose 1-phosphate <=> 2-deoxy-D-ribose 5-phosphate(2-) in the cytosol. 2-Deoxy-D-Ribose 1-Phosphate 1, 5-Phosphomutase Ec:5.4.2.7, encoded by (BC41_RS21665 or WP_000090650.1 or WP_000816478.1) or BC41_RS22565.
- D-Glucose 6-phosphate + NADP+ => 6-phospho-D-glucono-1,5-lactone + H+ + NADPH in the cytosol. glucose 6-phosphate dehydrogenase, encoded by WP_000301727.1 or BC41_RS11960.
- 6-phospho-D-glucono-1,5-lactone + H2O => 6-Phospho-D-gluconate + H+ in the cytosol. 6-Phosphogluconolactonase (EC 3.1.1.31), encoded by 868136.3.1287_32.peg.
- D-glucose [periplasm] + H2O [periplasm] + Ubiquinone-8 [cytosol] => D-gluconate [periplasm] + H+ [periplasm] + Ubiquinol-8 [cytosol]. Glucose dehydrogenase (ubiquinone-8 as acceptor), periplasmatic, no gene assigned.
- beta D-glucose + Menaquinone 8 <=> Gluconolactone + Menaquinol 8 in the cytosol. beta-D-Glucose:quinone 1-oxoreductase (menaquinone), encoded by 868136.3.677_17.peg.
- beta D-glucose + Ubiquinone-8 => Gluconolactone + Ubiquinol-8 in the cytosol. beta-D-Glucose:quinone 1-oxoreductase (ubiquinone), irreversible, encoded by 868136.3.677_17.peg.
- Sedoheptulose + ATP <=> Sedoheptulose 1-phosphate + ADP + H+ in the cytosol. ATP:Sedoheptulose 1-Phosphotransferase (EC 2.7.1.3), encoded by BC41_RS00610.
- 5-Dehydro-D-gluconate + H+ + NADH <=> L-Idonate + NAD+ in the cytosol. L-idonate 5-dehydrogenase (EC 1.1.1.264), no gene assigned.
- alpha-D-Ribose 1-phosphate <=> alpha-D-Ribose 5-phosphate in the cytosol. Phosphopentomutase (EC 5.4.2.-, 5.4.2.2, 5.4.2.7), encoded by (WP_000816478.1 or WP_000090650.1 or BC41_RS21665) or (BC41_RS14330 or WP_000775765.1) or BC41_RS22565.
- ATP + alpha-D-Ribose 5-phosphate <=> AMP + H+ + 5-Phospho-alpha-D-ribose 1-diphosphate in the cytosol. Phosphoribosylpyrophosphate Synthetase (EC 2.7.6.1), encoded by BC41_RS14985 or WP_001298109.1.
- ATP + D-ribose => ADP + H+ + alpha-D-Ribose 5-phosphate in the cytosol. Ribokinase (EC 2.7.1.15), encoded by BC41_RS01845 or WP_000196715.1 or WP_001339851.1 or BC41_RS21270 or WP_000285497.1.
- ATP + D-ribulose => ADP + H+ + D-ribulose 5-phosphate(2-) in the cytosol. D-Ribulokinase (EC 2.7.1.47), encoded by (WP_000951866.1 or BC41_RS21280) or (BC41_RS10640 or WP_001195612.1).
- ATP + L-Ribulose => ADP + H+ + L-Ribulose 5-phosphate in the cytosol. L-ribulokinase (L-ribulose) (EC 2.7.1.16), encoded by BC41_RS21280 or WP_000951866.1.
- ATP + D-xylulose => ADP + H+ + D-xylulose 5-phosphate(2-) in the cytosol. Xylulokinase (EC 2.7.1.17), encoded by BC41_RS03305 or BC41_RS10750.